Lactobacillus plantarum strain CIF17A4 (Tjmoutinho/Lactobacillus): Vitamin B6 metabolism
Organism: Lactiplantibacillus plantarum
7 reactions and 5 genes.
The model file names no subsystems; reactions are grouped by the subsystem or pathway that their identifiers have in BiGG, VMH, KEGG or MetaCyc, so a group may be only a fragment of its pathway.

1. D-erythrose 4-phosphate:NAD+ oxidoreductase, EC 1.2.1.72
   H2O + NAD + D-Erythrose4-phosphate → NADH + 2 H+ + 4-Phosphoerythronate  (cytosol)
   Genes: 1590_._342_._peg_._1309 or 1590_._342_._peg_._3044

2. ATP:pyridoxal 5'-phosphotransferase, EC 2.7.1.35
   ATP + Pyridoxal ⇌ ADP + Pyridoxal phosphate + H+  (cytosol)
   Genes: 1590_._342_._peg_._1177

3. O-Phospho-4-hydroxy-L-threonine phospho-lyase (adding water), EC 4.2.3.1
   H2O + 4-(Phosphonooxy)-threonine → Phosphate + 4-Hydroxy-L-threonine  (cytosol)
   Genes: 1590_._342_._peg_._1543

4. ATP:pyridoxine 5'-phosphotransferase, EC 2.7.1.-, 2.7.1.35
   ATP + Pyridoxol ⇌ ADP + H+ + Pyridoxine phosphate  (cytosol)
   Genes: 1590_._342_._peg_._1177

5. ATP:pyridoxal 5'-phosphotransferase, EC 2.7.1.35
   ATP + PM ⇌ ADP + H+ + Pyridoxamine phosphate  (cytosol)
   Genes: 1590_._342_._peg_._1177

6. O-Phospho-4-hydroxy-L-threonine:2-oxoglutarate aminotransferase, EC 2.6.1.52
   2-Oxoglutarate + 4-(Phosphonooxy)-threonine ⇌ L-Glutamate + 2-Oxo-3-hydroxy-4-phosphobutanoate  (cytosol)
   Genes: 1590_._342_._peg_._1495

7. Pyridoxal 5-phosphate synthase
   L-Glutamine + Glyceraldehyde3-phosphate + D-Ribulose5-phosphate → 3 H2O + Phosphate + Pyridoxal phosphate + L-Glutamate + H+  (cytosol)